Fatty Acid Metabolism in Coxiella like endosymbiont CRt
Subsystem of EMBL GEMs Coxiella like endosymbiont CRt, a genome-scale metabolic model of Coxiella like endosymbiont CRt. It holds 3 reactions.
The model file names no subsystems; reactions are grouped by the subsystem or pathway that their identifiers have in BiGG, VMH, KEGG or MetaCyc, so a group may be only a fragment of its pathway.

- ATP + 9 CoA + 8 FAD + 8 H2O + 8 NAD+ + Octadecanoate (n-C18:0) => 9 Acetyl-CoA + AMP + 8 FADH2 + 8 H+ + 8 NADH + Diphosphate in the cytosol. Fatty acid oxidation (octadecanoate), no gene assigned.
- 4 H+ + Malonyl-CoA + 3 NADPH + O2 + Tetradecanoate (n-C14:0) => CO2 + CoA + 3 H2O + Hexadecenoate (n-C16:1) + 3 NADP+ in the cytosol. Fatty acid synthase  n C161, no gene assigned.
- ATP + 8 CoA + 6 FAD + 7 H2O + Hexadecenoate (n-C16:1) + 7 NAD+ => 8 Acetyl-CoA + AMP + 6 FADH2 + 7 H+ + 7 NADH + Diphosphate in the cytosol. FAO11, no gene assigned.